561180.13 (emmamglass/ProbioticsAndWomensHealth): Glucosinolate biosynthesis
Organism: Bifidobacterium gallicum DSM 20093 = LMG 11596
6 reactions and 1 gene.
The model file names no subsystems; reactions are grouped by the subsystem or pathway that their identifiers have in BiGG, VMH, KEGG or MetaCyc, so a group may be only a fragment of its pathway.
The model names genes by KEGG entries, such as bpsp:AH67_01235. These are probably homologs, not this organism's own genes.

reaction | equation | compartment | EC | gene rule | PMID
rxn13975_c: 2-(2'-methylthio)ethylmalate hydroxymutase | 2-(2'-Methylthio)ethylmalate <=> 3-(2'-Methylthio)ethylmalate | cytosol | 5.4.4.- | bpsp:AH67_01235 | -
rxn14156_c: 2-(3'-methylthio)heptylmalate hydroxymutase | 2-(7'-Methylthio)heptylmalate <=> 3-(7'-Methylthio)heptylmalate | cytosol | 5.4.4.- | bpsp:AH67_01235 | -
rxn14059_c: 2-(3'-methylthio)butylmalate hydroxymutase | 2-(4'-Methylthio)butylmalate <=> 3-(4'-Methylthio)butylmalate | cytosol | 5.4.4.- | bpsp:AH67_01235 | -
rxn14278_c: 2-(3'-methylthio)pentylmalate hydroxymutase | 2-(5'-Methylthio)pentylmalate <=> 3-(5'-Methylthio)pentylmalate | cytosol | 5.4.4.- | bpsp:AH67_01235 | -
rxn13995_c: 2-(3'-methylthio)hexylmalate hydroxymutase | 2-(6'-Methylthio)hexylmalate <=> 3-(6'-Methylthio)hexylmalate | cytosol | 5.4.4.- | bpsp:AH67_01235 | -
rxn14248_c: 2-(3'-methylthio)propylmalate hydroxymutase | 2-(3'-Methylthio)propylmalate <=> 3-(3'-Methylthio)propylmalate | cytosol | 5.4.4.- | bpsp:AH67_01235 | -